1870984.4 (emmamglass/ProbioticsAndWomensHealth): Biotin metabolism
Organism: Anaerococcus mediterraneensis
4 reactions and 3 genes.
The model file names no subsystems; reactions are grouped by the subsystem or pathway that their identifiers have in BiGG, VMH, KEGG or MetaCyc, so a group may be only a fragment of its pathway.
The model names genes by KEGG entries, such as tsu:Tresu_0085. These are probably homologs, not this organism's own genes.

1. Biotin:CoA ligase (AMP-forming) (rxn00792_c), EC 6.2.1.11, 6.3.4.10, 6.3.4.11
   BIOT + ATP -> Biotinyl-5-AMP + PPi  (cytosol)
   Genes: tsu:Tresu_0085

2. Biotinyl-5'-AMP:apo-[carboxylase] ligase (AMP-forming) (rxn06864_c), EC 6.3.4.10, 6.3.4.11, 6.3.4.15
   Apo-[carboxylase] + Biotinyl-5-AMP <-> AMP + Holo-[carboxylase] + 2 H+  (cytosol)
   Genes: tsu:Tresu_0085

3. S-Adenosyl-L-Methionine:Malonyl-Coa O-Methyltransferase (rxn16385_c), EC 2.1.1.197
   Malonyl-CoA + S-Adenosyl-L-methionine <-> Malonyl-CoA methyl ester + S-Adenosyl-homocysteine  (cytosol)
   Genes: cbn:CbC4_0593

4. Pimelyl-[Acyl-Carrier Protein] Methyl Ester Hydrolase (rxn16573_c), EC 3.1.1.85
   O-[S-(6-methoxycarbonylhexanoyl)pantetheine-4'-phosphoryl]-L-serine(1-) residue + H2O <-> 7-Hydroxy-7-oxoheptanoyl-[acyl-carrier protein] + Methanol  (cytosol)
   Genes: fad:CDH04_04940